One subsystem of v1 (niazchebuet/mazie_CH), a genome-scale metabolic model of an organism or community that the file does not name: 3 reactions and 6 genes.
The model file names no subsystems; reactions are grouped by the subsystem or pathway that their identifiers have in BiGG, VMH, KEGG or MetaCyc, so a group may be only a fragment of its pathway.

- H-Protein-S-aminomethyldihydrolipoyllysine (mitochondrial) + Tetrahydrofolate (mitochondrial) ⇌ protein-dihydrolipoyllysine + 5,10-Methylenetetrahydrofolate (mitochondrial) + Ammonia (mitochondrial) in the mitochondria. Glycine hydroxymethyltransferase/serine hydroxymethyltransferase (EC 2.1.2.1), encoded by 404009 or 381885 or 406541 or 203301. Rhea 15481, 15482; KEGG R00945, R01216; MetaNetX MNXR100142, MNXR94792.
- H2O [cytoplasm] + 5,10-Methylenetetrahydrofolate [cytoplasm] + 2-Oxoisovalerate (mitochondrial) [mitochondria] → 2-Dehydropantoate [cytoplasm] + Tetrahydrofolate [cytoplasm]. 3-methyl-2-oxobutanoate hydroxymethyltransferase (EC 2.1.2.11), encoded by 404985. Rhea 11824, 11825; KEGG R01216, R01226; MetaNetX MNXR101702, MNXR94792.
- L-Serine + Tetrahydrofolate ⇌ Glycine + H2O + 5,10-Methylenetetrahydrofolate in the cytoplasm. Glycine hydroxymethyltransferase/serine hydroxymethyltransferase (EC 2.1.2.1), encoded by 360327. Rhea 15481, 15482; KEGG R00945, R01216; MetaNetX MNXR100142, MNXR94792.

Genes: 404985, 360327, 404009, 381885, 406541, 203301

Subsystem: Pantothenate and CoA biosynthesis